photorespiration in Arabidopsis thaliana
Subsystem of ARA (lmarmiesse/TIMViz), a genome-scale metabolic model of Arabidopsis thaliana. It holds 9 reactions and 47 genes.

- oxygen + D-ribulose-1,5-bisphosphate -> 2 H+ + 2-phosphoglycolate + 3-phospho-D-glycerate in the cytosol. RXN-961, encoded by RBCS3B or RBCS2B or RBCS1A or GQT-1596 or GQT-1595 or GQT-1261 or ATMG00280 or rbcL or RBCS1B or rbcL or RBCS1A or rbcL or RBCS3B or rbcL or RBCS2B.
- 2-phosphoglycolate + H2O -> glycolate + pI in the cytosol. GPH-RXN (EC 3.1.3.18), encoded by AT5G36790 or PGLP2 or GQT-2370 or GQT-2369 or GQT-2368 or GQT-1579 or GQT-906 or unknown gene or PGLP1.
- oxygen + glycolate -> hydrogen peroxide + glyoxylate in the cytosol. RXN-969, encoded by unknown gene.
- L-glutamate + glyoxylate -> 2-oxoglutarate + glycine in the cytosol. GLYCINE-AMINOTRANSFERASE-RXN (EC 2.6.1.4), encoded by AGT or GGT1 or AOAT2 or AGT or GGT1 or AOAT2.
- L-serine + tetrahydrofolate <-> H2O + 5,10-methylenetetrahydrofolate + glycine in the cytosol. GLYOHMETRANS-RXN (EC 2.1.2.1), encoded by THA2 or THA1 or EDA36 or SHM7 or SHM3 or SHM6 or SHM4 or SHM2 or GQT-2268 or GQT-2165 or GQT-1118 or GQT-1117 or GQT-1116 or GQT-1115 or GQT-499 or GQT-498 or unknown gene or SHM1 or THA2 or THA1 or EDA36 or SHM7 or SHM3 or SHM6 or SHM4 or SHM2 or GQT-2268 or GQT-2165 or GQT-1118 or GQT-1117 or GQT-1116 or GQT-1115 or GQT-499 or GQT-498 or unknown gene or SHM1 or THA2 or THA1 or EDA36 or SHM7 or SHM3 or SHM6 or SHM4 or SHM2 or GQT-2268 or GQT-2165 or GQT-1118 or GQT-1117 or GQT-1116 or GQT-1115 or GQT-499 or GQT-498 or unknown gene or SHM1 or THA2 or THA1 or EDA36 or SHM7 or SHM3 or SHM6 or SHM4 or SHM2 or GQT-2268 or GQT-2165 or GQT-1118 or GQT-1117 or GQT-1116 or GQT-1115 or GQT-499 or GQT-498 or unknown gene or SHM1.
- NAD+ + tetrahydrofolate + glycine -> H+ + ammonia + NADH + 5,10-methylenetetrahydrofolate + CO2 in the cytosol. GCVMULTI-RXN, encoded by GQT-928 or GDCH or AT2G35120 or GQT-928 or GDCH or AT2G35120.
- H+ + hydroxypyruvate + NADH -> NAD+ + D-glycerate in the cytosol. GLYCERATE-DEHYDROGENASE-RXN (EC 1.1.1.29), encoded by GQT-1153 or HPR or AT1G72190.
- ATP + D-glycerate -> H+ + ADP + 3-phospho-D-glycerate in the cytosol. GLY3KIN-RXN (EC 2.7.1.31), encoded by GQT-1762 or GQT-1761 or GQT-1412 or AT1G80380.
- L-serine + glyoxylate -> hydroxypyruvate + glycine in the cytosol. SERINE-GLYOXYLATE-AMINOTRANSFERASE-RXN (EC 2.6.1.45), encoded by AGT or AGT.